Path2Models BMID000000140454: Caprolactam degradation
Organism: Bradyrhizobium japonicum (strain USDA 110)
6 reactions and 22 genes.
The model assigns no subsystems; reactions are grouped by the KEGG pathway of their KEGG reaction, so a group may be only a fragment of its pathway. Arrows are two-way because the pipeline did not curate directions.

reaction | equation | compartment | EC | gene rule | PMID
MNXR60329_i: (3S)-3-hydroxyacyl-CoA hydro-lyase | H2O + 2,3-didehydroadipoyl-CoA <-> 3-hydroxyadipyl-CoA | intracellular | 4.2.1.17 | bll3036 or blr3445 or blr3956 or blr7268 or blr1160 or blr2428 | -
MNXR60328_i: (S)-3-hydroxyacyl-CoA:NAD+ oxidoreductase | H(+) + NADH(2-) + 3-oxoadipyl-CoA(5-) <-> 3-hydroxyadipyl-CoA + NAD(+) | intracellular | 1.1.1.157, 1.1.1.35 | bll6223 or blr1379 or blr6087 or blr1160 or blr2428 or MetaCyc_GJEJ_7860_MONOMER or MetaCyc_GJEJ_7902_MONOMER | -
MNXR60331_i: R06944 | diphosphate(3-) + AMP + cis-3,4-dehydroadipyl-CoA <-> CoA + adipate(2-) + ATP | intracellular | 6.2.1.- | bll3856 | -
MNXR15422_i: epsilon-Caprolactone lactonohydrolase | H2O + hexano-6-lactone <-> H(+) + 6-hydroxyhexanoate | intracellular | 3.1.1.-, 3.1.1.17 | bll2817 or bll2956 or bll3369 or bll6697 or blr6437 | -
MNXR16761_i: R06622 | H2O + NADP(+) + 2-hydroxyhexano-6-lactone <-> H(+) + 2-hydroxycyclohexan-1-one + dioxygen + NADPH | intracellular | 1.14.13.22 | blr2938 or blr3857 or blr6984 | -
MNXR7505_i: Cyclohexanone,NADPH:oxygen oxidoreductase (6-hydroxylating 1,2-lactonizing) | H2O + hexano-6-lactone + NADP(+) <-> H(+) + dioxygen + NADPH + cyclohexanone | intracellular | 1.14.13.16, 1.14.13.22 | blr2938 or blr3857 or blr6984 or MetaCyc_GJEJ_2962_MONOMER or MetaCyc_GJEJ_7036_MONOMER | -